AGORA 1.03 Klebsiella oxytoca KCTC 1686: Purine synthesis
Organism: Klebsiella oxytoca KCTC 1686
13 reactions and 13 genes.

reaction | equation | compartment | EC | gene rule | PMID
ADSL1r: adenylsuccinate lyase | N6-(1,2-Dicarboxyethyl)-AMP <-> AMP + Fumarate | cytosol | 4.3.2.2 | 1006551.4.peg.3523 | -
ADSL2r: adenylosuccinate lyase | (S)-2-[5-Amino-1-(5-phospho-D-ribosyl)imidazole-4-carboxamido]succinate <-> 5-Amino-1-(5-Phospho-D-ribosyl)imidazole-4-carboxamide + Fumarate | cytosol | 4.3.2.2 | 1006551.4.peg.3523 | -
AICART: Phosphoribosylaminoimidazolecarboxamide Formyltransferase | 10-Formyltetrahydrofolate + 5-Amino-1-(5-Phospho-D-ribosyl)imidazole-4-carboxamide <-> 5-Formamido-1-(5-phospho-D-ribosyl)imidazole-4-carboxamide + 5,6,7,8-Tetrahydrofolate | cytosol | 2.1.2.3 | 1006551.4.peg.1616 | -
IMPC: IMP Cyclohydrolase | H2O + IMP <-> 5-Formamido-1-(5-phospho-D-ribosyl)imidazole-4-carboxamide | cytosol | 2.1.2.3, 3.5.4.10 | 1006551.4.peg.1616 | -
GLUPRT: Glutamine Phosphoribosyldiphosphate Amidotransferase | L-glutamine + H2O + 5-Phospho-alpha-D-ribose 1-diphosphate -> L-glutamate(1-) + Diphosphate + 5-Phospho-beta-D-ribosylamine | cytosol | 2.4.2.14 | 1006551.4.peg.5330 | -
PRAGS: phosphoribosylglycinamide synthetase | ATP + Glycine + 5-Phospho-beta-D-ribosylamine -> ADP + N1-(5-Phospho-D-ribosyl)glycinamide + H+ + phosphate | cytosol | - | 1006551.4.peg.1615 | -
GARFTi: phosphoribosylglycinamide formyltransferase, irreversible | 10-Formyltetrahydrofolate + N1-(5-Phospho-D-ribosyl)glycinamide -> N2-Formyl-N1-(5-phospho-D-ribosyl)glycinamide + H+ + 5,6,7,8-Tetrahydrofolate | cytosol | - | 1006551.4.peg.4787 or 1006551.4.peg.5456 | -
PRFGS: Phosphoribosylformylglycinamidine Synthase | ATP + N2-Formyl-N1-(5-phospho-D-ribosyl)glycinamide + L-glutamine + H2O -> ADP + 2-(Formamido)-N1-(5-phospho-D-ribosyl)acetamidine + L-glutamate(1-) + H+ + phosphate | cytosol | 6.3.5.3 | 1006551.4.peg.5523 | -
PRAIS: phosphoribosylaminoimidazole synthase | ATP + 2-(Formamido)-N1-(5-phospho-D-ribosyl)acetamidine -> ADP + 5-amino-1-(5-phospho-D-ribosyl)imidazole + 2 H+ + phosphate | cytosol | 6.3.3.1 | 1006551.4.peg.5455 | -
AIRC4: Phosphoribosylaminoimidazole carboxylase | 5-amino-1-(5-phospho-D-ribosyl)imidazole + ATP + Bicarbonate -> 5-amino-1-(5-phospho-D-ribosyl)imidazole-4-carboxylate + ADP + H+ + phosphate | cytosol | - | 1006551.4.peg.2653 or 1006551.4.peg.2654 | -
PRASCSi: phosphoribosylaminoimidazolesuccinocarboxamide synthase | 5-amino-1-(5-phospho-D-ribosyl)imidazole-4-carboxylate + L-aspartate(1-) + ATP -> (S)-2-[5-Amino-1-(5-phospho-D-ribosyl)imidazole-4-carboxamido]succinate + ADP + H+ + phosphate | cytosol | 6.3.2.6 | 1006551.4.peg.5441 | -
GART: GAR transformylase-T | ATP + Formate + N1-(5-Phospho-D-ribosyl)glycinamide -> ADP + N2-Formyl-N1-(5-phospho-D-ribosyl)glycinamide + H+ + phosphate | cytosol | 2.1.2, 2.1.2.- | g.23273.CDS.4344 | -
INSK: Insosine Kinase | ATP + Inosine -> ADP + H+ + IMP | cytosol | 2.7.1.73 | g.23273.CDS.2215 | -

Genes: 1006551.4.peg.3523, 1006551.4.peg.1616, 1006551.4.peg.2653, 1006551.4.peg.2654, 1006551.4.peg.4787, 1006551.4.peg.5456, g.23273.CDS.4344, 1006551.4.peg.5330, g.23273.CDS.2215, 1006551.4.peg.1615, 1006551.4.peg.5455, 1006551.4.peg.5441, 1006551.4.peg.5523